Pathway: Carbon metabolism - Amycolatopsis sp. CA-230715
KEGG pathway amyz01200
Organism: Amycolatopsis sp. CA-230715 (Prokaryotes > Bacteria > Actinomycetota > Amycolatopsis)
The steps and any description are KEGG's general ones. This genome's genes are matched to them by orthology.
Only part of this genome's gene assignments is listed here.
Class: Pathway map

Glycolysis (Embden-Meyerhof pathway), glucose => pyruvate (module M00001, complete in this genome):
Step 1: alpha-D-Glucose => alpha-D-Glucose 6-phosphate. ATP + alpha-D-Glucose <=> ADP + alpha-D-Glucose 6-phosphate (R01786, EC 2.7.1.2). Catalysed by glucokinase: glkA_1 (HUW46_00922), glkA_2 (HUW46_01730), mak (HUW46_01813). Alternatively: Polyphosphate + alpha-D-Glucose <=> Polyphosphate + alpha-D-Glucose 6-phosphate (R02189, EC 2.7.1.63). Catalysed by polyphosphate glucokinase: ppgK (HUW46_07032).
Step 2: alpha-D-Glucose 6-phosphate <=> D-Fructose 6-phosphate (R13199, EC 5.3.1.9). Catalysed by glucose-6-phosphate isomerase: pgi (HUW46_07848); glucose/mannose-6-phosphate isomerase: HUW46_07958.
Step 3: D-Fructose 6-phosphate => D-Fructose 1,6-bisphosphate. ATP + D-Fructose 6-phosphate <=> ADP + D-Fructose 1,6-bisphosphate (R00756, EC 2.7.1.11). Catalysed by ATP-dependent phosphofructokinase / diphosphate-dependent phosphofructokinase: pfp (HUW46_00914).
Step 4: D-Fructose 1,6-bisphosphate <=> Glycerone phosphate + D-Glyceraldehyde 3-phosphate (R01068, EC 4.1.2.13). Catalysed by fructose-bisphosphate aldolase, class II: fbaA (HUW46_01728), fba (HUW46_04221); fructose-bisphosphate aldolase, class I: fbaB (HUW46_01360).
Step 5: Glycerone phosphate <=> D-Glyceraldehyde 3-phosphate. D-Glyceraldehyde 3-phosphate <=> Glycerone phosphate (R01015, EC 5.3.1.1). Catalysed by triosephosphate isomerase (TIM): tpiA (HUW46_07839).
Step 6: D-Glyceraldehyde 3-phosphate <=> 3-Phospho-D-glyceroyl phosphate. D-Glyceraldehyde 3-phosphate + Orthophosphate + NAD+ <=> 3-Phospho-D-glyceroyl phosphate + NADH + H+ (R01061, EC 1.2.1.12). Catalysed by glyceraldehyde 3-phosphate dehydrogenase (phosphorylating): gapA_1 (HUW46_01396), gapA_2 (HUW46_07837).
Step 7: 3-Phospho-D-glyceroyl phosphate <=> 3-Phospho-D-glycerate. ATP + 3-Phospho-D-glycerate <=> ADP + 3-Phospho-D-glyceroyl phosphate (R01512, EC 2.7.2.3). Catalysed by phosphoglycerate kinase: pgk (HUW46_07838).
Step 8: 3-Phospho-D-glycerate <=> 2-Phospho-D-glycerate. 2-Phospho-D-glycerate <=> 3-Phospho-D-glycerate (R01518, EC 5.4.2.11). Catalysed by 2,3-bisphosphoglycerate-dependent phosphoglycerate mutase: gpmA_1 (HUW46_03330).
Step 9: 2-Phospho-D-glycerate <=> Phosphoenolpyruvate. 2-Phospho-D-glycerate <=> Phosphoenolpyruvate + H2O (R00658, EC 4.2.1.11). Catalysed by enolase 1/2/3: eno_1 (HUW46_05452), eno_2 (HUW46_06829).
Step 10: Phosphoenolpyruvate => Pyruvate. Reaction R00200.

Citrate cycle, second carbon oxidation, 2-oxoglutarate => oxaloacetate (module M00011, complete in this genome):
Step 1: 2-Oxoglutarate + Enzyme N6-(lipoyl)lysine => [Dihydrolipoyllysine-residue succinyltransferase] S-succinyldihydrolipoyllysine. 2-Oxoglutarate + Thiamin diphosphate <=> 3-Carboxy-1-hydroxypropyl-ThPP + CO2 (R00621, EC 1.2.4.2). Catalysed by multifunctional 2-oxoglutarate metabolism enzyme: kgd (HUW46_05744). Then: 3-Carboxy-1-hydroxypropyl-ThPP + Enzyme N6-(lipoyl)lysine <=> [Dihydrolipoyllysine-residue succinyltransferase] S-succinyldihydrolipoyllysine + Thiamin diphosphate (R03316, EC 1.2.4.2). Catalysed by multifunctional 2-oxoglutarate metabolism enzyme: kgd. Alternatively: 2-Oxoglutarate + Enzyme N6-(lipoyl)lysine <=> [Dihydrolipoyllysine-residue succinyltransferase] S-succinyldihydrolipoyllysine + CO2 (R01700, EC 1.2.4.2). Catalysed by multifunctional 2-oxoglutarate metabolism enzyme: kgd.
Step 2: [Dihydrolipoyllysine-residue succinyltransferase] S-succinyldihydrolipoyllysine => Succinyl-CoA + Enzyme N6-(dihydrolipoyl)lysine. Succinyl-CoA + Enzyme N6-(dihydrolipoyl)lysine <=> CoA + [Dihydrolipoyllysine-residue succinyltransferase] S-succinyldihydrolipoyllysine (R02570, EC 2.3.1.61). Catalysed by multifunctional 2-oxoglutarate metabolism enzyme: kgd.
Step 3: Enzyme N6-(dihydrolipoyl)lysine => Enzyme N6-(lipoyl)lysine. Enzyme N6-(dihydrolipoyl)lysine + NAD+ <=> Enzyme N6-(lipoyl)lysine + NADH + H+ (R07618, EC 1.8.1.4). Catalysed by dihydrolipoyl dehydrogenase: pdhD (HUW46_06599), lpdC (HUW46_06826).
  Alternative to steps 1-2: 2-Oxoglutarate <=> Succinyl-CoA. 2 Reduced ferredoxin + Succinyl-CoA + CO2 + 2 H+ <=> 2 Oxidized ferredoxin + 2-Oxoglutarate + CoA (R01197, EC 1.2.7.11, 1.2.7.3). Catalysed by 2-oxoglutarate/2-oxoacid ferredoxin oxidoreductase subunit alpha: korA (HUW46_03230); 2-oxoglutarate/2-oxoacid ferredoxin oxidoreductase subunit beta: korB (HUW46_03231).
Step 4: Succinyl-CoA <=> Succinate. ATP + Succinate + CoA <=> ADP + Orthophosphate + Succinyl-CoA (R00405, EC 6.2.1.5). Catalysed by succinyl-CoA synthetase alpha subunit: sucD_1 (HUW46_02957), sucD_2 (HUW46_08742); succinyl-CoA synthetase beta subunit: sucC_1 (HUW46_02958), sucC_2 (HUW46_08741).
Step 5: Succinate <=> Fumarate. Quinone + Succinate <=> Hydroquinone + Fumarate (R02164, EC 1.3.5.1). Catalysed by succinate dehydrogenase flavoprotein subunit: sdhA_1 (HUW46_01032), sdhA_2 (HUW46_02854); succinate dehydrogenase cytochrome b subunit: sdhC (HUW46_02852).
Step 6: Fumarate <=> (S)-Malate. (S)-Malate <=> Fumarate + H2O (R01082, EC 4.2.1.2). Catalysed by fumarate hydratase, class I: fumA (HUW46_00845); fumarate hydratase, class II: fumC (HUW46_05597).
Step 7: (S)-Malate <=> Oxaloacetate. (S)-Malate + NAD+ <=> Oxaloacetate + NADH + H+ (R00342, EC 1.1.1.37). Catalysed by malate dehydrogenase: mdh_2 (HUW46_08448).

Glyoxylate cycle (module M00012, complete in this genome):
Step 1: Acetyl-CoA + Oxaloacetate <=> Citrate. Citrate + CoA <=> Acetyl-CoA + H2O + Oxaloacetate (R00351, EC 2.3.3.1, 2.3.3.5). Catalysed by citrate synthase: citZ (HUW46_00313), citA_1 (HUW46_00314), citA_2 (HUW46_05164), gltA2 (HUW46_05201); 2-methylcitrate synthase: gltA1 (HUW46_01884).
Step 2: Citrate => cis-Aconitate. Citrate <=> cis-Aconitate + H2O (R01325, EC 4.2.1.3). Catalysed by aconitate hydratase A / 2-methylisocitrate dehydratase: acnA (HUW46_08952).
Step 3: cis-Aconitate => Isocitrate. Isocitrate <=> cis-Aconitate + H2O (R01900, EC 4.2.1.3). Catalysed by aconitate hydratase A / 2-methylisocitrate dehydratase: acnA.
Step 4: Isocitrate => Glyoxylate. Isocitrate <=> Succinate + Glyoxylate (R00479, EC 4.1.3.1). Catalysed by isocitrate/methylisocitrate lyase: icl1 (HUW46_06759).
Step 5: Acetyl-CoA + Glyoxylate => (S)-Malate. (S)-Malate + CoA <=> Acetyl-CoA + H2O + Glyoxylate (R00472, EC 2.3.3.9). Catalysed by malate synthase: aceB_1 (HUW46_06325), aceB_2 (HUW46_06760). Alternatively: L-Malyl-CoA <=> Acetyl-CoA + Glyoxylate (R00473, EC 4.1.3.24). Catalysed by malyl-CoA/(S)-citramalyl-CoA lyase: mcl (HUW46_03775). Then: L-Malyl-CoA + H2O <=> (S)-Malate + CoA (R10612).
Step 6: (S)-Malate <=> Oxaloacetate. Reaction R00342 (mdh_2), as in step 7 of module M00011.

Pentose phosphate pathway, non-oxidative phase, fructose-6P => ribose-5P (module M00007, complete in this genome):
Step 1: D-Fructose 6-phosphate + D-Glyceraldehyde 3-phosphate <=> D-Erythrose 4-phosphate + D-Xylulose 5-phosphate (R01067, EC 2.2.1.1). Catalysed by transketolase: fas2 (HUW46_01491), tkt (HUW46_07850).
Step 2: D-Erythrose 4-phosphate + D-Fructose 6-phosphate <=> Sedoheptulose 7-phosphate + D-Glyceraldehyde 3-phosphate. Sedoheptulose 7-phosphate + D-Glyceraldehyde 3-phosphate <=> D-Erythrose 4-phosphate + D-Fructose 6-phosphate (R08575, EC 2.2.1.2). Catalysed by transaldolase: tal_1 (HUW46_07849).
Step 3: Sedoheptulose 7-phosphate + D-Glyceraldehyde 3-phosphate <=> D-Ribose 5-phosphate + D-Xylulose 5-phosphate (R01641, EC 2.2.1.1). Catalysed by transketolase: fas2, tkt.
Step 4: D-Xylulose 5-phosphate <=> D-Ribulose 5-phosphate. D-Ribulose 5-phosphate <=> D-Xylulose 5-phosphate (R01529, EC 5.1.3.1). Catalysed by ribulose-phosphate 3-epimerase: rpe (HUW46_07800).
Step 5: D-Ribulose 5-phosphate <=> D-Ribose 5-phosphate. D-Ribose 5-phosphate <=> D-Ribulose 5-phosphate (R01056, EC 5.3.1.6). Catalysed by ribose 5-phosphate isomerase B: derI1 (HUW46_04917), rpiB (HUW46_06915).

Methylcitrate cycle (module M00982, complete in this genome):
Step 1: Oxaloacetate + Propanoyl-CoA <=> 2-Methylcitrate. 2-Methylcitrate + CoA <=> Propanoyl-CoA + Oxaloacetate + H2O (R00931, EC 2.3.3.5). Catalysed by 2-methylcitrate synthase: gltA1.
Step 2: 2-Methylcitrate => 2-Methyl-trans-aconitate. Reaction R11263.
Step 3: 2-Methyl-trans-aconitate => (Z)-But-2-ene-1,2,3-tricarboxylate. Reaction R11264.
  Alternative to steps 2-3: 2-Methylcitrate => (Z)-But-2-ene-1,2,3-tricarboxylate. 2-Methylcitrate <=> (Z)-But-2-ene-1,2,3-tricarboxylate + H2O (R04424, EC 4.2.1.79). Catalysed by 2-methylcitrate dehydratase: prpD2 (HUW46_01886).
Step 4: (Z)-But-2-ene-1,2,3-tricarboxylate <=> (2S,3R)-3-Hydroxybutane-1,2,3-tricarboxylate. (2S,3R)-3-Hydroxybutane-1,2,3-tricarboxylate <=> (Z)-But-2-ene-1,2,3-tricarboxylate + H2O (R04425, EC 4.2.1.99). Catalysed by aconitate hydratase A / 2-methylisocitrate dehydratase: acnA.
Step 5: (2S,3R)-3-Hydroxybutane-1,2,3-tricarboxylate <=> Succinate. (2S,3R)-3-Hydroxybutane-1,2,3-tricarboxylate <=> Pyruvate + Succinate (R00409, EC 4.1.3.30). Catalysed by isocitrate/methylisocitrate lyase: icl1; methylisocitrate lyase: prpB (HUW46_01885).
Step 6: Succinate <=> Fumarate. Reaction R02164 (sdhA_1, sdhA_2, sdhC), as in step 5 of module M00011.
Step 7: Fumarate <=> (S)-Malate. Reaction R01082 (fumA, fumC), as in step 6 of module M00011.
Step 8: (S)-Malate <=> Oxaloacetate. Reaction R00342 (mdh_2), as in step 7 of module M00011.

Entner-Doudoroff pathway, glucose-6P => glyceraldehyde-3P + pyruvate (module M00008, complete in this genome):
Step 1: beta-D-Glucose 6-phosphate => D-Glucono-1,5-lactone 6-phosphate. beta-D-Glucose 6-phosphate + NADP+ <=> D-Glucono-1,5-lactone 6-phosphate + NADPH + H+ (R02736, EC 1.1.1.363, 1.1.1.49). Catalysed by glucose-6-phosphate 1-dehydrogenase: zwf (HUW46_04970), zwf2 (HUW46_07847).
Step 2: D-Glucono-1,5-lactone 6-phosphate => 6-Phospho-D-gluconate. D-Glucono-1,5-lactone 6-phosphate + H2O <=> 6-Phospho-D-gluconate (R02035, EC 3.1.1.31). Catalysed by 6-phosphogluconolactonase: pgl_2 (HUW46_07845); 6-phosphogluconolactonase: pgl_1 (HUW46_00559), pgl_3 (HUW46_08573).
Step 3: 6-Phospho-D-gluconate => 2-Dehydro-3-deoxy-6-phospho-D-gluconate. 6-Phospho-D-gluconate <=> 2-Dehydro-3-deoxy-6-phospho-D-gluconate + H2O (R02036, EC 4.2.1.12). Catalysed by phosphogluconate dehydratase: edd (HUW46_01035).
Step 4: 2-Dehydro-3-deoxy-6-phospho-D-gluconate <=> D-Glyceraldehyde 3-phosphate + Pyruvate (R05605, EC 4.1.2.14). Catalysed by 2-dehydro-3-deoxyphosphogluconate aldolase / (4S)-4-hydroxy-2-oxoglutarate aldolase: eda (HUW46_01036), kdgA (HUW46_06026).

Glycine cleavage system (module M00621, complete in this genome):
Step 1: Glycine + Lipoylprotein <=> [Protein]-S8-aminomethyldihydrolipoyllysine + CO2 (R03425, EC 1.4.4.2). Catalysed by glycine cleavage system P protein (glycine dehydrogenase): gcvP (HUW46_01598).
Step 2: [Protein]-S8-aminomethyldihydrolipoyllysine + Tetrahydrofolate <=> Dihydrolipoylprotein + 5,10-Methylenetetrahydrofolate + Ammonia (R04125, EC 2.1.2.10). Catalysed by glycine cleavage system T protein (aminomethyltransferase): gcvT_1 (HUW46_01597).
Step 3: Dihydrolipoylprotein => Lipoylprotein. Dihydrolipoylprotein + NAD+ <=> Lipoylprotein + NADH + H+ (R03815, EC 1.8.1.4). Catalysed by dihydrolipoyl dehydrogenase: pdhD, lpdC.
Step 4: From the substrate of step 2: Glycine + Tetrahydrofolate => Ammonia + 5,10-Methylenetetrahydrofolate. Glycine + Tetrahydrofolate + NAD+ <=> 5,10-Methylenetetrahydrofolate + Ammonia + CO2 + NADH + H+ (R01221, EC 1.4.1.27). Catalysed by glycine cleavage system P protein (glycine dehydrogenase): gcvP; dihydrolipoyl dehydrogenase: pdhD, lpdC; glycine cleavage system T protein (aminomethyltransferase): gcvT_1; glycine cleavage system H protein: gcvH_1 (HUW46_01596), gcvH_2 (HUW46_08982).

Serine biosynthesis, glycerate-3P => serine (module M00020, complete in this genome):
Step 1: 3-Phospho-D-glycerate => 3-Phosphonooxypyruvate. 3-Phospho-D-glycerate + NAD+ <=> 3-Phosphonooxypyruvate + NADH + H+ (R01513, EC 1.1.1.95). Catalysed by D-3-phosphoglycerate dehydrogenase / 2-oxoglutarate reductase: serA (HUW46_01420), pdxB (HUW46_04918).
Step 2: 3-Phosphonooxypyruvate => O-Phospho-L-serine. O-Phospho-L-serine + 2-Oxoglutarate <=> 3-Phosphonooxypyruvate + L-Glutamate (R04173, EC 2.6.1.52). Catalysed by phosphoserine aminotransferase: serC (HUW46_05148).
Step 3: O-Phospho-L-serine => L-Serine. O-Phospho-L-serine + H2O <=> L-Serine + Orthophosphate (R00582, EC 3.1.3.3). Catalysed by phosphoserine phosphatase: serB2 (HUW46_06019).

Citrate cycle, first carbon oxidation, oxaloacetate => 2-oxoglutarate (module M00010, complete in this genome):
Step 1: Oxaloacetate + Acetyl-CoA <=> Citrate. Reaction R00351 (citZ, citA_1, citA_2, gltA2, gltA1), as in step 1 of module M00012.
Step 2: Citrate => Isocitrate. Reaction R01325 (acnA), as in step 2 of module M00012. Then: Reaction R01900 (acnA), as in step 3 of module M00012. Alternatively: Citrate <=> Isocitrate (R01324, EC 4.2.1.3). Catalysed by aconitate hydratase A / 2-methylisocitrate dehydratase: acnA.
Step 3: Isocitrate => 2-Oxoglutarate. Isocitrate + NADP+ <=> Oxalosuccinate + NADPH + H+ (R01899, EC 1.1.1.42). Catalysed by isocitrate dehydrogenase: icd (HUW46_02880). Then: Oxalosuccinate <=> 2-Oxoglutarate + CO2 (R00268, EC 1.1.1.42). Catalysed by isocitrate dehydrogenase: icd. Alternatively: Isocitrate + NADP+ <=> 2-Oxoglutarate + CO2 + NADPH + H+ (R00267, EC 1.1.1.42). Catalysed by isocitrate dehydrogenase: icd.

Reductive pentose phosphate cycle (Calvin cycle) (module M00165, partly present):
Step 1: CO2 + D-Ribulose 1,5-bisphosphate => 3-Phospho-D-glycerate. Reaction R00024.
Step 2: 3-Phospho-D-glycerate <=> 3-Phospho-D-glyceroyl phosphate. Reaction R01512 (pgk), as in step 7 of module M00001.
Step 3: 3-Phospho-D-glyceroyl phosphate <=> D-Glyceraldehyde 3-phosphate. Reaction R01061 (gapA_1, gapA_2), as in step 6 of module M00001.
Step 4: D-Glyceraldehyde 3-phosphate <=> Glycerone phosphate. Reaction R01015 (tpiA), as in step 5 of module M00001.
Step 5: D-Glyceraldehyde 3-phosphate + Glycerone phosphate <=> D-Fructose 1,6-bisphosphate. Reaction R01068 (fbaA, fba, fbaB), as in step 4 of module M00001.
Step 6: D-Fructose 1,6-bisphosphate => D-Fructose 6-phosphate. D-Fructose 1,6-bisphosphate + H2O <=> D-Fructose 6-phosphate + Orthophosphate (R00762, EC 3.1.3.11). Catalysed by fructose-1,6-bisphosphatase II: glpX (HUW46_05600).
Step 7: D-Fructose 6-phosphate + D-Glyceraldehyde 3-phosphate <=> D-Erythrose 4-phosphate + D-Xylulose 5-phosphate. Reaction R01067 (fas2, tkt), as in step 1 of module M00007.
Step 8: D-Erythrose 4-phosphate + Glycerone phosphate => Sedoheptulose 1,7-bisphosphate. Sedoheptulose 1,7-bisphosphate <=> Glycerone phosphate + D-Erythrose 4-phosphate (R01829, EC 4.1.2.13). Catalysed by fructose-bisphosphate aldolase, class II: fbaA, fba; fructose-bisphosphate aldolase, class I: fbaB.
Step 9: From the product of step 7: D-Erythrose 4-phosphate + D-Fructose 6-phosphate <=> Sedoheptulose 7-phosphate + D-Glyceraldehyde 3-phosphate. Reaction R08575 (tal_1), as in step 2 of module M00007.
Step 10: From the product of step 8: Sedoheptulose 1,7-bisphosphate => Sedoheptulose 7-phosphate. Reaction R01845.
Step 11: Sedoheptulose 7-phosphate + D-Glyceraldehyde 3-phosphate <=> D-Ribose 5-phosphate + D-Xylulose 5-phosphate. Reaction R01641 (fas2, tkt), as in step 3 of module M00007.
Step 12: D-Ribose 5-phosphate <=> D-Ribulose 5-phosphate. Reaction R01056 (derI1, rpiB), as in step 5 of module M00007.
Step 13: From the product of step 11: D-Xylulose 5-phosphate <=> D-Ribulose 5-phosphate. Reaction R01529 (rpe), as in step 4 of module M00007.
Step 14: D-Ribulose 5-phosphate => D-Ribulose 1,5-bisphosphate. Reaction R01523.

Reductive citrate cycle (Arnon-Buchanan cycle) (module M00173, partly present):
Step 1: Acetyl-CoA <=> Pyruvate. 2 Reduced ferredoxin + Acetyl-CoA + CO2 + 2 H+ <=> 2 Oxidized ferredoxin + Pyruvate + CoA (R01196, EC 1.2.7.1, 1.2.7.11). Catalysed by pyruvate ferredoxin oxidoreductase alpha subunit: porA (HUW46_01358); pyruvate ferredoxin oxidoreductase beta subunit: porB (HUW46_01357); 2-oxoglutarate/2-oxoacid ferredoxin oxidoreductase subunit alpha: korA; 2-oxoglutarate/2-oxoacid ferredoxin oxidoreductase subunit beta: korB; 2-oxoisovalerate/pyruvate ferredoxin oxidoreductase gamma subunit: porC (HUW46_01359).
Step 2: Pyruvate => Phosphoenolpyruvate. Reaction R00199 or R00206.
Step 3: Phosphoenolpyruvate => Oxaloacetate. Reaction R00345.
  Alternative to steps 2-3: Pyruvate => Oxaloacetate. ATP + Pyruvate + HCO3- <=> ADP + Orthophosphate + Oxaloacetate (R00344, EC 6.4.1.1). Catalysed by pyruvate carboxylase: mhpE (HUW46_06269).
Step 4: Oxaloacetate <=> (S)-Malate. Reaction R00342 (mdh_2), as in step 7 of module M00011.
Step 5: (S)-Malate <=> Fumarate. Reaction R01082 (fumA, fumC), as in step 6 of module M00011.
Step 6: Fumarate <=> Succinate. Reaction R02164 (sdhA_1, sdhA_2, sdhC), as in step 5 of module M00011.
Step 7: Succinate <=> Succinyl-CoA. Reaction R00405 (sucD_1, sucD_2, sucC_1, sucC_2), as in step 4 of module M00011.
Step 8: Succinyl-CoA <=> 2-Oxoglutarate. Reaction R01197 (korA, korB), as in the alternative to steps 1-2 of module M00011.
Step 9: 2-Oxoglutarate <=> Isocitrate. Reaction R00267 (icd), as in step 3 of module M00010.
Step 10: Isocitrate => cis-Aconitate. Reaction R01900 (acnA), as in step 3 of module M00012.
Step 11: cis-Aconitate => Citrate. Reaction R01325 (acnA), as in step 2 of module M00012.
Step 12: Citrate => (3S)-Citryl-CoA. Reaction R01322.
Step 13: (3S)-Citryl-CoA => Oxaloacetate + Acetyl-CoA. Reaction R00354.

Propanoyl-CoA metabolism, propanoyl-CoA => succinyl-CoA (module M00741, partly present):
Step 1: Propanoyl-CoA => (S)-Methylmalonyl-CoA. ATP + Propanoyl-CoA + HCO3- <=> ADP + Orthophosphate + (S)-Methylmalonyl-CoA (R01859, EC 6.4.1.3). Catalysed by propionyl-CoA carboxylase beta subunit: accD5_1 (HUW46_01295); acetyl-CoA/propionyl-CoA/long-chain acyl-CoA carboxylase, biotin carboxylase, biotin carboxyl carrier protein: HUW46_02771; acetyl-CoA/propionyl-CoA carboxylase carboxyl transferase subunit: accD6 (HUW46_03419); propionyl-CoA/long-chain acyl-CoA carboxylase carboxyl transferase subunit: accD5_2 (HUW46_02755).
Step 2: (S)-Methylmalonyl-CoA => (R)-Methylmalonyl-CoA. Reaction R02765.
Step 3: (R)-Methylmalonyl-CoA <=> Succinyl-CoA (R00833, EC 5.4.99.2). Catalysed by methylmalonyl-CoA mutase: mutB (HUW46_02793), mutA (HUW46_02794).

Further reactions:
  Acetyl-CoA => Malonyl-CoA. ATP + Acetyl-CoA + HCO3- <=> ADP + Orthophosphate + Malonyl-CoA (R00742, EC 6.4.1.2). Catalysed by acetyl-CoA/propionyl-CoA/long-chain acyl-CoA carboxylase, biotin carboxylase, biotin carboxyl carrier protein: HUW46_02771; acetyl-CoA/propionyl-CoA carboxylase carboxyl transferase subunit: accD6.
  3-Hydroxypropionyl-CoA => Propenoyl-CoA. 3-Hydroxypropionyl-CoA <=> Propenoyl-CoA + H2O (R03045, EC 4.2.1.17). Catalysed by 3-hydroxyacyl-CoA dehydrogenase / enoyl-CoA hydratase / 3-hydroxybutyryl-CoA epimerase: fadJ_3 (HUW46_05790).
  Propanoyl-CoA <=> L-erythro-3-Methylmalyl-CoA. Propanoyl-CoA + Glyoxylate <=> L-erythro-3-Methylmalyl-CoA (R00934, EC 4.1.3.24). Catalysed by malyl-CoA/(S)-citramalyl-CoA lyase: mcl.
  3-Methylfumaryl-CoA => (3S)-Citramalyl-CoA. 3-Methylfumaryl-CoA + H2O <=> (3S)-Citramalyl-CoA (R09282, EC 4.2.1.153). Catalysed by 3-methylfumaryl-CoA hydratase: meh (HUW46_08342).
  (3S)-Citramalyl-CoA <=> Acetyl-CoA + Pyruvate (R00237, EC 4.1.3.25). Catalysed by malyl-CoA/(S)-citramalyl-CoA lyase: mcl.
  Crotonoyl-CoA <=> (S)-3-Hydroxybutanoyl-CoA. (S)-3-Hydroxybutanoyl-CoA <=> Crotonoyl-CoA + H2O (R03026, EC 4.2.1.17). Catalysed by 3-hydroxyacyl-CoA dehydrogenase / enoyl-CoA hydratase / 3-hydroxybutyryl-CoA epimerase: fadJ_3.
  (S)-3-Hydroxybutanoyl-CoA <=> Acetoacetyl-CoA. (S)-3-Hydroxybutanoyl-CoA + NAD+ <=> Acetoacetyl-CoA + NADH + H+ (R01975, EC 1.1.1.35). Catalysed by 3-hydroxyacyl-CoA dehydrogenase / enoyl-CoA hydratase / 3-hydroxybutyryl-CoA epimerase: fadJ_3.
  Acetoacetyl-CoA <=> Acetyl-CoA. 2 Acetyl-CoA <=> CoA + Acetoacetyl-CoA (R00238, EC 2.3.1.9). Catalysed by acetyl-CoA C-acetyltransferase: HUW46_00298, fadI (HUW46_04028), fadA_10 (HUW46_05539), fadA_11 (HUW46_05789), HUW46_06161, fadA5_3 (HUW46_08289).
  (2R)-Ethylmalonyl-CoA <=> (2S)-Methylsuccinyl-CoA (R09292, EC 5.4.99.63). Catalysed by ethylmalonyl-CoA mutase: scpA_2 (HUW46_05992).
  Hydrogen peroxide => Oxygen. 2 Hydrogen peroxide <=> Oxygen + 2 H2O (R00009, EC 1.11.1.6). Catalysed by catalase: katA (HUW46_04773).
  Glycine => L-Serine. 5,10-Methylenetetrahydrofolate + Glycine + H2O <=> Tetrahydrofolate + L-Serine (R00945, EC 2.1.2.1). Catalysed by glycine hydroxymethyltransferase: glyA2 (HUW46_01595), glyA (HUW46_04856).
  beta-D-Glucose 6-phosphate => D-Glucono-1,5-lactone 6-phosphate. beta-D-Glucose 6-phosphate + NAD+ <=> D-Glucono-1,5-lactone 6-phosphate + NADH + H+ (R10907, EC 1.1.1.363). Catalysed by glucose-6-phosphate 1-dehydrogenase: zwf, zwf2.
  Acetate <=> Acetyl phosphate. ATP + Acetate <=> ADP + Acetyl phosphate (R00315, EC 2.7.2.1). Catalysed by acetate kinase: ackA (HUW46_01381).
  Acetate => Acetyl-CoA. ATP + Acetate + CoA <=> AMP + Diphosphate + Acetyl-CoA (R00235, EC 6.2.1.1). Catalysed by acetyl-CoA synthetase: acsA_1 (HUW46_03441), acsA_3 (HUW46_04822), acsA_5 (HUW46_08987).
  10-Formyltetrahydrofolate => 5,10-Methenyltetrahydrofolate. 5,10-Methenyltetrahydrofolate + H2O <=> 10-Formyltetrahydrofolate + H+ (R01655, EC 3.5.4.9). Catalysed by methylenetetrahydrofolate dehydrogenase (NADP+) / methenyltetrahydrofolate cyclohydrolase: folD_1 (HUW46_00098), folD_2 (HUW46_02907).
  5,10-Methenyltetrahydrofolate => 5,10-Methylenetetrahydrofolate. 5,10-Methylenetetrahydrofolate + NADP+ <=> 5,10-Methenyltetrahydrofolate + NADPH (R01220, EC 1.5.1.5). Catalysed by methylenetetrahydrofolate dehydrogenase (NADP+) / methenyltetrahydrofolate cyclohydrolase: folD_1, folD_2.
  5,10-Methylenetetrahydrofolate => 5-Methyltetrahydrofolate. 5-Methyltetrahydrofolate + NAD+ <=> 5,10-Methylenetetrahydrofolate + NADH + H+ (R07168, EC 1.5.1.54). Catalysed by methylenetetrahydrofolate reductase (NADH): metF (HUW46_01055).
  Propanoyl-CoA => Propenoyl-CoA. Electron-transferring flavoprotein + Propanoyl-CoA <=> Reduced electron-transferring flavoprotein + Propenoyl-CoA (R04432, EC 1.3.8.1). Catalysed by butyryl-CoA dehydrogenase: pigA_1 (HUW46_05893), mmgC_9 (HUW46_05900).
  3-Oxopropanoate => Acetyl-CoA. 3-Oxopropanoate + CoA + NAD+ <=> Acetyl-CoA + CO2 + NADH + H+ (R00705, EC 1.2.1.18, 1.2.1.27). Catalysed by malonate-semialdehyde dehydrogenase (acetylating) / methylmalonate-semialdehyde dehydrogenase: bauC_1 (HUW46_00718), bauC_2 (HUW46_01888).
  3-Oxopropanoate => Acetyl-CoA. 3-Oxopropanoate + CoA + NADP+ <=> Acetyl-CoA + CO2 + NADPH + H+ (R00706, EC 1.2.1.18). Catalysed by malonate-semialdehyde dehydrogenase (acetylating) / methylmalonate-semialdehyde dehydrogenase: bauC_1, bauC_2.
  2-Dehydro-3-deoxy-D-gluconate => 2-Dehydro-3-deoxy-6-phospho-D-gluconate. ATP + 2-Dehydro-3-deoxy-D-gluconate <=> ADP + 2-Dehydro-3-deoxy-6-phospho-D-gluconate (R01541, EC 2.7.1.45). Catalysed by 2-dehydro-3-deoxygluconokinase: kdgK (HUW46_00555).
  O-Acetyl-L-serine + Hydrogen sulfide => L-Cysteine. O-Acetyl-L-serine + Hydrogen sulfide <=> L-Cysteine + Acetate (R00897, EC 2.5.1.47). Catalysed by cysteine synthase: sbnA_2 (HUW46_03283).
  D-Ribose 5-phosphate <=> 5-Phospho-alpha-D-ribose 1-diphosphate. ATP + D-Ribose 5-phosphate <=> AMP + 5-Phospho-alpha-D-ribose 1-diphosphate (R01049, EC 2.7.6.1). Catalysed by ribose-phosphate pyrophosphokinase: prs (HUW46_05409).
  2-Oxoglutarate <=> L-Glutamate. L-Glutamate + NADP+ + H2O <=> 2-Oxoglutarate + Ammonia + NADPH + H+ (R00248, EC 1.4.1.3). Catalysed by glutamate dehydrogenase (NAD(P)+): gluD (HUW46_08964).
  Pyruvate => Acetyl-CoA. Pyruvate + CoA + NAD+ <=> Acetyl-CoA + CO2 + NADH + H+ (R00209, EC 1.2.1.104). Catalysed by pyruvate dehydrogenase E1 component: aceE_1 (HUW46_00109), aceE_2 (HUW46_06541); dihydrolipoyl dehydrogenase: pdhD, lpdC; pyruvate dehydrogenase E2 component (dihydrolipoyllysine-residue acetyltransferase): aceF (HUW46_06598).
  Butanoyl-CoA => Crotonoyl-CoA. Butanoyl-CoA + FAD <=> FADH2 + Crotonoyl-CoA (R01175, EC 1.3.8.1). Catalysed by butyryl-CoA dehydrogenase: pigA_1, mmgC_9.
  Crotonoyl-CoA => Butanoyl-CoA. Butanoyl-CoA + NADP+ <=> Crotonoyl-CoA + NADPH + H+ (R09738, EC 1.3.1.86). Catalysed by crotonyl-CoA reductase: ccr_3 (HUW46_05277), ccr_4 (HUW46_06157).
  (S)-3-Hydroxybutanoyl-CoA <=> Acetoacetyl-CoA. (S)-3-Hydroxybutanoyl-CoA + NADP+ <=> Acetoacetyl-CoA + NADPH + H+ (R01976, EC 1.1.1.157). Catalysed by 3-hydroxybutyryl-CoA dehydrogenase: mmgB_1 (HUW46_01764), fadB2_1 (HUW46_01930), fadB2_2 (HUW46_04308), fadJ_4 (HUW46_06007), mmgB_2 (HUW46_07680), fadJ_5 (HUW46_07965), mmgB_4 (HUW46_08315).
  2-Oxoglutarate => Succinyl-CoA. 2-Oxoglutarate + CoA + NAD+ <=> Succinyl-CoA + CO2 + NADH + H+ (R08549, EC 1.2.1.105). Catalysed by dihydrolipoyl dehydrogenase: pdhD, lpdC; multifunctional 2-oxoglutarate metabolism enzyme: kgd.
  alpha-D-Glucose 6-phosphate <=> beta-D-Fructose 6-phosphate (R02740, EC 5.3.1.9). Catalysed by glucose-6-phosphate isomerase: pgi; glucose/mannose-6-phosphate isomerase: HUW46_07958.
  L-Serine => Ammonia + Pyruvate. L-Serine <=> Pyruvate + Ammonia (R00220, EC 4.3.1.17, 4.3.1.19). Catalysed by L-serine dehydratase: sdaB (HUW46_01593); threonine dehydratase: tdcB_1 (HUW46_00234), thadh_1 (HUW46_01873), tdcB_2 (HUW46_04728), thadh_2 (HUW46_05016), tdcB_3 (HUW46_05546).
  Formate => CO2. Formate + NAD+ <=> H+ + CO2 + NADH (R00519, EC 1.17.1.9). Catalysed by formate dehydrogenase major subunit: fdoG (HUW46_01185), fdhA (HUW46_01186); formate dehydrogenase iron-sulfur subunit: fdnH (HUW46_01184).
  Formaldehyde => Formate. S-(Hydroxymethyl)glutathione + NAD+ <=> S-Formylglutathione + NADH + H+ (R06983, EC 1.1.1.284). Catalysed by S-(hydroxymethyl)glutathione dehydrogenase / alcohol dehydrogenase: adhD (HUW46_00942).
  D-Glucono-1,5-lactone => D-Gluconic acid. D-Glucono-1,5-lactone + H2O <=> D-Gluconic acid (R01519, EC 3.1.1.17). Catalysed by gluconolactonase: gnl (HUW46_00732).

Modules complete in this genome:
  Serine biosynthesis, glycerate-3P => serine (M00020)
  Citrate cycle, first carbon oxidation, oxaloacetate => 2-oxoglutarate (M00010)
  Citrate cycle, second carbon oxidation, 2-oxoglutarate => oxaloacetate (M00011)
  Glyoxylate cycle (M00012)
  Glycolysis, core module involving three-carbon compounds (M00002)
  PRPP biosynthesis, ribose-5P => PRPP (M00005)
  Glycolysis (Embden-Meyerhof pathway), glucose => pyruvate (M00001)
  Pentose phosphate pathway, non-oxidative phase, fructose-6P => ribose-5P (M00007)
  Entner-Doudoroff pathway, glucose-6P => glyceraldehyde-3P + pyruvate (M00008)
  Glycine cleavage system (M00621)
  Pyruvate oxidation, pyruvate => acetyl-CoA (M00307)
  Methylcitrate cycle (M00982)
